AGORA2 Klebsiella pneumoniae subsp pneumoniae 1084, a genome-scale metabolic model of Klebsiella pneumoniae subsp pneumoniae 1084: subsystems with one or two reactions
Reactions are grouped by the subsystem they have in other AGORA2 strains.

- 10-Deoxymethymycin + proton + Nicotinamide adenine dinucleotide phosphate - reduced + O2 -> Water + Methymycin + Nicotinamide adenine dinucleotide phosphate in the cytoplasm. 10-deoxymethymycin,reduced ferredoxin:oxygen oxidoreductase (methymycin-forming), encoded by WP_004146953.1.
- 10-Deoxymethymycin + proton + Nicotinamide adenine dinucleotide phosphate - reduced + O2 -> Water + Nicotinamide adenine dinucleotide phosphate + Neomethymycin in the cytoplasm. 10-deoxymethymycin,reduced ferredoxin:oxygen oxidoreductase (neomethymycin-forming), encoded by WP_004146953.1.
Subsystem: Biosynthesis of 12-, 14- and 16-membered macrolides

- 1-Hydroxy-2-naphthoate + 2 proton + Nicotinamide adenine dinucleotide - reduced + O2 -> 1,2-Naphthalenediol + Carbon dioxide + Water + Nicotinamide adenine dinucleotide in the cytoplasm. Salicylate hydroxylase (EC 1.14.13.1), encoded by A79E_RS05820 or A79E_RS13180.
- proton + Nicotinamide adenine dinucleotide - reduced + O2 + Salicylic acid, o-Hydroxybenzoic acid -> Catechol + Carbon dioxide + Water + Nicotinamide adenine dinucleotide in the cytoplasm. salicylate,NADH:oxygen oxidoreductase (1-hydroxylating, decarboxylating) (EC 1.14.13.1), encoded by A79E_RS13180 or A79E_RS05820.
Subsystem: Polycyclic aromatic hydrocarbon degradation

- (Hydroxymethylphenyl)succinyl-CoA + Nicotinamide adenine dinucleotide <-> Benzoylsuccinyl-CoA + proton + Nicotinamide adenine dinucleotide - reduced in the cytoplasm. (3S)-3-Hydroxyacyl-CoA:NAD+ oxidoreductase, encoded by A79E_RS11260 or A79E_RS07090 or A79E_RS24955.
- 4-Methylmuconolactone <-> 3-Methylmuconolactone in the cytoplasm. 4-Carboxymethyl-4-methylbut-2-en-1,4-olide methylmutase, encoded by WP_004151322.1.
Subsystem: Toluene degradation

- 3-hydroxypropanoyl-CoA(4-) <-> Water + acryloyl-CoA(4-) in the cytoplasm. 3-Hydroxypropionyl-CoA hydro-lyase, encoded by A79E_RS07090 or A79E_RS24955 or WP_002911425.1 or A79E_RS09590.
Subsystem: Carbon fixation pathways in prokaryotes

- 8-[(1R,2R)-3-Oxo-2-{(Z)-pent-2-enyl}cyclopentyl]octanoate + Nicotinamide adenine dinucleotide phosphate <-> 9(S),13(S)-12-Oxo-PDA + proton + Nicotinamide adenine dinucleotide phosphate - reduced in the cytoplasm. 8-[(1R,2R)-3-oxo-2-{(Z)-pent-2-enyl}cyclopentyl]octanoate:NADP+ 4-oxidoreductase, encoded by WP_014907708.1.
Subsystem: alpha-Linolenic acid metabolism

- 2-Aminobut-2-enoate + Water <-> 2-Oxobutanoate + Ammonium in the cytoplasm. 2-Aminobut-2-enoate aminohydrolase (spontaneous), encoded by A79E_RS09320.
Subsystem: Glycine, serine and threonine metabolism

- (2-Aminoethyl)phosphonate + Pyruvate -> L-alanine + Phosphonoacetaldehyde in the cytoplasm. 2 aminoethylphosphonate pyruvate transaminase (EC 2.6.1.37), encoded by A79E_RS00220.
Subsystem: Phosphonate and phosphinate metabolism

- Acyl coenzyme A + 1-Alkenylglycerophosphocholine <-> Choline plasmalogen + Coenzyme A + proton in the cytoplasm. Acyl-CoA:1-O-alk-1-enyl-glycero-3-phosphocholine 2-O-acyltransferase, encoded by WP_002922462.1.
Subsystem: Ether lipid metabolism

- O-Acetyl-L-serine + trans-Zeatin <-> Acetate + proton + Lupinate in the cytoplasm. O-Acetyl-L-serine acetate-lyase (adding N6-substituted adenine), encoded by WP_002895086.1 or WP_004180369.1.
Subsystem: Zeatin biosynthesis

- Biuret + Water <-> Allophanate + Ammonium in the cytoplasm. biuret amidohydrolase, encoded by WP_004174081.1 or A79E_RS02200.
- Biuret + Water + proton <-> Carbon dioxide + Ammonium + Urea in the cytoplasm. Biuret amidohydrolase, encoded by A79E_RS02200 or WP_004174081.1.
Subsystem: Atrazine degradation

- Benzamide [extracellular] <-> Benzamide [periplasm]. Benzamide diffusion extracellular to periplasm, no gene assigned.
Subsystem: Transport, extracellular

- (3S)-Citryl-CoA <-> Acetyl-CoA + proton + Oxaloacetate in the cytoplasm. (3S)-citryl-CoA oxaloacetate-lyase (acetyl-CoA-forming), encoded by A79E_RS16160 or WP_014907849.1.
Subsystem: C5-branched dibasic acid metabolism

- 2 Ferrocytochrome C + Hydrogen peroxide + 2 proton -> 2 Ferricytochrome c + 2 Water in the cytoplasm. Cytochrome c peroxidase (EC 1.11.1.5), encoded by WP_004176158.1.
- Water + Diphosphate -> proton + 2 hydrogenphosphate in the cytoplasm. Inorganic Diphosphatase (EC 3.6.1.1), encoded by WP_002886766.1 or A79E_RS23530 or WP_014906915.1.
Subsystem: Oxidative phosphorylation

- Water + Isochorismate -> 2,3-Dihydro-2,3-dihydroxybenzoate + Pyruvate in the cytoplasm. isochorismatase (EC 3.3.2.1), encoded by A79E_RS18655 or WP_014907986.1 or A79E_RS20370 or WP_004210873.1.
- 2,3-Dihydro-2,3-dihydroxybenzoate + Nicotinamide adenine dinucleotide <-> 2,3-Dihydroxybenzoate + proton + Nicotinamide adenine dinucleotide - reduced in the cytoplasm. 2,3-dihydro-2,3-dihydroxybenzoate dehydrogenase (EC 1.3.1.28), encoded by A79E_RS18650.
Subsystem: Biosynthesis of siderophore group nonribosomal peptides

- 2,6-Dihydroxypseudooxynicotine + Water <-> 2,6-Dihydroxypyridine + 4-Methylaminobutyrate + proton in the cytoplasm. 2,6-dihydroxypseudooxynicotine hydrolase, encoded by A79E_RS04715.
- 2,3-Dimethylmalate <-> Propionate + Pyruvate in the cytoplasm. 2,3-Dimethylmalate pyruvate-lyase, encoded by WP_002913098.1.
Subsystem: Nicotine degradation

- 2-Oxoglutarate + Gibberellin A9 + O2 <-> Carbon dioxide + Gibberellin A4 + Succinate in the cytoplasm. (Gibberellin-9),2-oxoglutarate:oxygen oxidoreductase (3beta-hydroxylating), encoded by WP_004147277.1.
- 2-Oxoglutarate + Gibberellin 20 + O2 -> Carbon dioxide + Gibberellin 1 + Succinate in the cytoplasm. (Gibberellin-20),2-oxoglutarate:oxygen oxidoreductase (3beta-hydroxylating), encoded by WP_004147277.1.
Subsystem: Diterpenoid biosynthesis

- Water + Lactulose -> D-Fructose + D-Galactose in the cytoplasm. B-galactosidase (Lactulose), encoded by 1193292.6.2625_12.peg or 1193292.6.3848_16.peg.
Subsystem: Heparan sulfate degradation

- L-Glutamyl-tRNA(Glu) + proton + Nicotinamide adenine dinucleotide phosphate - reduced -> L-Glutamate 1-semialdehyde + Nicotinamide adenine dinucleotide phosphate + tRNA (Glu) in the cytoplasm. glutamyl-tRNA reductase (EC 1.2.1.70), encoded by A79E_RS10265 or WP_002910404.1.
- ATP + L-glutamate + tRNA (Glu) -> AMP + L-Glutamyl-tRNA(Glu) + Diphosphate in the cytoplasm. Glutamyl-tRNA synthetase (EC 6.1.1.17), encoded by A79E_RS06945.
Subsystem: tRNA Charging

- Mercury + Nicotinamide adenine dinucleotide phosphate <-> proton + Hg2+ + Nicotinamide adenine dinucleotide phosphate - reduced in the cytoplasm. Hg:NADP+ oxidoreductase, encoded by A79E_RS04590.
Subsystem: Inorganic ion metabolism

- 2-Hydroxy-6-oxo-7-methylocta-2,4-dienoate + Water <-> proton + Isobutyrate, 2-Methylpropanoate + 2-Oxopent-4-enoate in the cytoplasm. 2-Hydroxy-6-oxo-7-methylocta-2,4-dienoate acylhydrolase, encoded by A79E_RS04715.
- Acetate + proton + 2-Oxopent-4-enoate <-> 2-Hydroxy-6-oxo-hept-2,4-dienoate + Water in the cytoplasm. 2-hydroxymuconic semi-aldehyde (m-xylene), encoded by A79E_RS04715.
Subsystem: Xylene degradation

- gibberellin A1(1-) + Water -> GA2 + D-Galactose in the cytoplasm. Beta-Galactosidase (EC 3.2.1.23), encoded by A79E_RS13495 or A79E_RS19790 or WP_004177241.1.
Subsystem: Glycosphingolipid metabolism

- 5(S)-HPETE(1-) + 2 Reduced glutathione -> 5(S)-HETE + Oxidized glutathione + Water in the cytoplasm. Glutathione Peroxidase (EC 1.11.1.9), encoded by WP_002901230.1 or WP_004180371.1 or A79E_RS10635.
Subsystem: Arachidonic acid metabolism

- proton + Nicotinamide adenine dinucleotide phosphate - reduced + O2 + (24S)-24-hydroxycholesterol -> Water + Nicotinamide adenine dinucleotide phosphate + (24S)-7alpha,24-dihydroxycholesterol in the cytoplasm. 24-Hydroxycholesterol 7Alpha-Hydroxylase (EC 1.14.13.99), encoded by WP_004145488.1.
- Nicotinamide adenine dinucleotide + 5beta-cholestane-3alpha,7alpha,26-triol <-> proton + Nicotinamide adenine dinucleotide - reduced + 3alpha,7alpha-dihydroxy-5beta-cholestan-26-al in the cytoplasm. Alcohol Dehydrogenase Bile Acid Biosynthesis, encoded by WP_004190212.1 or A79E_RS01275 or A79E_RS13365 or A79E_RS00430 or A79E_RS11445 or WP_004190773.1 or WP_014906811.1 or WP_004151585.1 or A79E_RS23180 or WP_041169029.1 or WP_004177639.1 or A79E_RS10460.
Subsystem: Bile acid synthesis

- Protein serine <-> [Protein]-D-serine in the cytoplasm. [Protein]-L-serine epimerase, encoded by A79E_RS25395 or WP_002883026.1.
- ATP + Protein histidine -> ADP + proton + Protein N-pros-phosphohistidine in the cytoplasm. ATP:protein-L-histidine N(pi)-phosphotransferase, encoded by WP_014906983.1 or WP_002913195.1 or A79E_RS07280 or A79E_RS10000.
Subsystem: Histone phosphorylation

- cis-2-Methyl-5-isopropylhexa-2,5-dienal + Water + Nicotinamide adenine dinucleotide <-> cis-2-Methyl-5-isopropylhexa-2,5-dienoic acid + 2 proton + Nicotinamide adenine dinucleotide - reduced in the cytoplasm. cis-2-Methyl-5-isopropylhexa-2,5-dienal dehydrogenase, encoded by WP_014907567.1 or A79E_RS01635 or WP_002920570.1 or WP_002913227.1 or A79E_RS12660.
- Water + Nicotinamide adenine dinucleotide + trans-2-Methyl-5-isopropylhexa-2,5-dienal <-> 2 proton + Nicotinamide adenine dinucleotide - reduced + trans-2-Methyl-5-isopropylhexa-2,5-dienoic acid in the cytoplasm. trans-2-Methyl-5-isopropylhexa-2,5-dienal dehydrogenase, encoded by A79E_RS12660 or WP_014907567.1 or WP_002913227.1 or WP_002920570.1 or A79E_RS01635.
Subsystem: Limonene and pinene degradation

- Water + N-Methyl-2-oxoglutaramate <-> 2-Oxoglutarate + methylammonium in the cytoplasm. N-Methyl-2-oxoglutaramate methylamidohydrolase, encoded by WP_014907568.1 or WP_001297937.1.
- p-Hydroxyphenylethanolamine <-> (4-hydroxyphenyl)acetaldehyde + Ammonium in the cytoplasm. Octopamine hydro-lyase (deaminating), encoded by WP_014907169.1 or A79E_RS07460.
Subsystem: Primary amine metabolism

- Ornithine <-> D-ornithinium(1+) in the cytoplasm. Ornithine racemase, encoded by A79E_RS24955 or A79E_RS07090.
Subsystem: D-Arginine and D-ornithine metabolism

- ATP + Coenzyme A + proton + oxalate(2-) <-> AMP + oxalyl-CoA + Diphosphate in the cytoplasm. Oxalate:CoA ligase (AMP-forming) (EC 6.2.1.8), encoded by A79E_RS04685.
Subsystem: Oxalate metabolism

- (Z)-Phenylacetaldehyde oxime <-> Benzyl cyanide + Water in the cytoplasm. (Z)-phenylacetaldehyde-oxime hydro-lyase, encoded by WP_002910887.1 or A79E_RS09910 or WP_012737157.1 or A79E_RS24475.
Subsystem: Cyanoamino acid metabolism

- Water + Phosphonoacetaldehyde -> Acetaldehyde + hydrogenphosphate in the cytoplasm. phosphonoacetaldehyde hydrolase (EC 3.11.1.1), encoded by WP_014906742.1 or A79E_RS00215.
Subsystem: Aminophosphonate metabolism

- Water + pantetheine -> cysteaminium + (R)-Pantothenate in the cytoplasm. (R)-Pantetheine Amidohydrolase (EC 3.5.1.92), encoded by WP_014907782.1 or WP_041168966.1 or A79E_RS14090 or A79E_RS15205.
- N-[(R)-pantothenoyl]-L-cysteinate + ATP <-> N-((R)-4-Phosphopantothenoyl)-L-cysteine + ADP + proton in the cytoplasm. ATP:Pantothenate 4-Phosphotransferase (EC 2.7.1.33), encoded by A79E_RS24900.
Subsystem: CoA catabolism

- ATP + Lipoate <-> lipoyl-AMP(1-) + Diphosphate in the cytoplasm. RE1944 (EC 2.3.1.65), encoded by A79E_RS22110 or A79E_RS08460 or A79E_RS22105.
Subsystem: Lipoate metabolism

- Water + 1-phosphatidyl-1D-myo-inositol 3-phosphate(3-) <-> 1-phosphatidyl-1D-myo-inositol(1-) + hydrogenphosphate in the cytoplasm. RE3270C, encoded by WP_004140335.1.
Subsystem: Phosphatidylinositol phosphate metabolism

- Water + Sedoheptulose 1,7-bisphosphate -> hydrogenphosphate + Sedoheptulose 7-phosphate in the cytoplasm. Sedoheptulose 1,7-bisphosphate 1-phosphohydrolase, encoded by A79E_RS08355.
Subsystem: Carbon fixation in photosynthetic organisms

- S-Adenosyl-L-methionine + Phospholipid olefinic fatty acid <-> S-Adenosyl-L-homocysteine + proton + Phospholipid methylene fatty acid in the cytoplasm. S-Adenosyl-L-methionine:unsaturated-phospholipid methyltransferase, encoded by A79E_RS25015.
Subsystem: Isoquinoline alkaloid biosynthesis